One subsystem of SRR9220275.asm1 (Gibbons-Lab/2021_microbiome_course_data), a genome-scale metabolic model of an organism or community that the file does not name: 16 reactions and 15 genes.
The model file names no subsystems; reactions are grouped by the subsystem or pathway that their identifiers have in BiGG, VMH, KEGG or MetaCyc, so a group may be only a fragment of its pathway.

reaction | equation | compartment | EC | gene rule | PMID
Aldehyde dehydrogenase  propanal  NAD | H2O + NAD+ + Propanal → 2 H+ + NADH + Propionate (n-C3:0) | cytosol | - | k141_43_72 or k141_66_4 | -
Aldehyde dehydrogenase  aminoacetaldehyde  NAD | Aminoacetaldehyde C2H5NO + H2O + NAD+ → Glycine + 2 H+ + NADH | cytosol | - | k141_43_72 or k141_66_4 | -
Aldehyde dehydrogenase  hexanal  NAD | H2O + Hexanal + NAD+ → 2 H+ + Hexanoate (n-C6:0) + NADH | cytosol | 1.2.1.3, 1.2.1.36, 1.2.1.48, 1.2.1.5 | k141_43_72 or k141_66_4 | -
Arabinose reductase | L-Arabinose + H+ + NADPH ⇌ L Arabinitol + NADP+ | cytosol | 1.1.1.2, 1.1.1.21 | k141_79_47 | -
Beta glucosidase  cellobiose | Cellobiose + H2O → 2 D-Glucose | extracellular space | 3.2.1.21, 3.2.1.74 | k141_23_22 or k141_42_56 | -
Beta glucosidase  methyl alpha D glucoside | H2O + Alpha Methyl D glucoside → D-Glucose + Methanol | extracellular space | 3.2.1.21 | k141_23_22 | -
Beta glucosidase | H2O + Beta Methylglucoside → D-Glucose + Methanol | extracellular space | 3.2.1.21 | k141_23_22 | -
FORAMD | Formamide + H2O → Formate + Ammonium | cytosol | 3.5.1.49 | k141_45_83 | -
Glyoxalate carboligase | 2 Glyoxylate + H+ → 2 Hydroxy 3 oxopropanoate + CO2 | cytosol | 4.1.1.47 | k141_75_65 | -
2 hydroxy 3 oxopropionate reductase  NAD | (R)-Glycerate + NAD+ ⇌ 2 Hydroxy 3 oxopropanoate + H+ + NADH | cytosol | 1.1.1.60 | k141_39_123 | -
Gluconokinase | ATP + D Gluconate ⇌ 6-Phospho-D-gluconate + ADP + H+ | cytosol | 2.7.1.12 | k141_68_34 | -
Inositol catabolic reactions  lumped | 2-Inosose + ATP → ADP + Dihydroxyacetone phosphate + 2 H+ + Malonate semialdehyde | cytosol | - | k141_39_301 and k141_75_65 | -
Alpha N arabinofuranosidase | Alpha L Arabinan + 3 H2O → 3 L-Arabinose | extracellular space | - | k141_24_179 | -
Maltodextrin glucosidase  dextrin | Dextrin + 2 H2O → 2 D-Glucose | cytosol | - | k141_18_93 | -
B phosphoglucomutase | Beta D glucose 6 phosphate ⇌ Beta D Glucose 1 phosphate | cytosol | 5.4.2.6 | k141_18_47 | -
Salicin 6 phosphate glucohydrolase | H2O + Salicin 6-phosphate → 2 Hydroxymethyl phenol + D-Glucose 6-phosphate | cytosol | 3.2.1.86 | k141_23_23 or k141_75_58 or (k141_23_23 and k141_75_58) | -

Genes: k141_43_72, k141_66_4, k141_79_47, k141_23_22, k141_42_56, k141_45_83, k141_75_65, k141_68_34, k141_39_123, k141_39_301, k141_24_179, k141_18_93, k141_18_47, k141_23_23, k141_75_58

Subsystem: Carbohydrates and related molecules